pyruvate fermentation to isobutanol (engineered) in an organism or community that the file does not name
Subsystem of 370_genome (pavan-kumar-s/community_modelling), a genome-scale metabolic model of an organism or community that the file does not name. It holds 35 reactions and 6 genes.

1. Ethanol:NAD+ oxidoreductase (rxn00543_c0), EC 1.1.1.1
   NAD + Ethanol ⇌ H+ + NADH + Acetaldehyde  (cytosol)
   Genes: NODE_2_349092_348025
   KEGG R00754; MetaNetX MNXR95725

2. Glycerol:NAD+ oxidoreductase (rxn00763_c0), EC 1.1.1.1
   NAD + Glycerol ⇌ H+ + NADH + D-Glyceraldehyde  (cytosol)
   Genes: NODE_1_1231051_1231869 or NODE_2_349092_348025
   KEGG R01036; MetaNetX MNXR95709

3. Retinol:NAD+ oxidoreductase (rxn01530_c0), EC 1.1.1.1
   NAD + Retinol ⇌ H+ + NADH + Retinal  (cytosol)
   Genes: NODE_2_349092_348025
   KEGG R02124; MetaNetX MNXR103439

4. Propane-1,3-diol:NAD+ 1-oxidoreductase (rxn01710_c0), EC 1.1.1.1
   H+ + NADH + Propanal ⇌ NAD + Optal  (cytosol)
   Genes: NODE_2_349092_348025
   KEGG R02377; MetaNetX MNXR95727

5. Phenylethylalcohol:NAD+ oxidoreductase (rxn01902_c0), EC 1.1.1.1
   NAD + 2-phenylethanol ⇌ H+ + NADH + alpha-Tolualdehyde  (cytosol)
   Genes: NODE_2_349092_348025
   KEGG R02611; MetaNetX MNXR95722

6. 4-Hydroxyphenylethanol:NAD+ oxidoreductase (rxn02996_c0), EC 1.1.1.1
   NAD + Tyrosol ⇌ H+ + NADH + 4-Hydroxyphenylacetaldehyde  (cytosol)
   Genes: NODE_2_349092_348025
   KEGG R04304; MetaNetX MNXR108795

7. rxn03282 (rxn03282_c0), EC 1.1.1.1
   NAD + 5beta-Cholestane-3alpha,7alpha,26-triol ⇌ H+ + NADH + 3alpha,7alpha-Dihydroxy-5beta-cholestan-26-al  (cytosol)
   Genes: NODE_2_349092_348025
   KEGG R04805; MetaNetX MNXR109129

8. 3,4-Dihydroxyphenylethyleneglycol:NAD+ oxidoreductase (rxn03333_c0), EC 1.1.1.1
   NAD + 3,4-Dihydroxyphenylethyleneglycol ⇌ H+ + NADH + 3,4-Dihydroxymandelaldehyde  (cytosol)
   Genes: NODE_2_349092_348025
   KEGG R04880; MetaNetX MNXR94833

9. 3-Methylbutanol:NAD(P) oxidoreductase (rxn03955_c0), EC 1.1.1.1
   NAD + Isoamyl alcohol ⇌ H+ + NADH + 3-Methylbutanal  (cytosol)
   Genes: NODE_2_349092_348025
   MetaNetX MNXR95720

10. 1-hydroxymethylnaphthalene:NAD+ oxidoreductase (rxn04726_c0), EC 1.1.1.1
   NAD + 1-Naphthalenemethanol ⇌ H+ + NADH + 1-Naphthaldehyde  (cytosol)
   Genes: NODE_2_349092_348025
   KEGG R06917; MetaNetX MNXR110642

11. (2-naphthyl)methanol:NAD+ oxidoreductase (rxn04736_c0), EC 1.1.1.1
   NAD + (2-Naphthyl)methanol ⇌ H+ + NADH + 2-Naphthaldehyde  (cytosol)
   Genes: NODE_2_349092_348025
   KEGG R06927; MetaNetX MNXR110652

12. Trichloroethanol:NAD+ oxidoreductase (rxn04908_c0), EC 1.1.1.1
   H+ + NADH + Chloral hydrate → H2O + NAD + Trichloroethanol  (cytosol)
   Genes: NODE_2_349092_348025
   KEGG R07105; MetaNetX MNXR110813

13. alcophosphamide:NAD+ oxidoreductase (rxn11809_c0), EC 1.1.1.1
   H+ + NADH + Aldophosphamide ⇌ NAD + Alcophosphamide  (cytosol)
   Genes: NODE_2_349092_348025
   KEGG R08281; MetaNetX MNXR111836

14. 2-phenyl-1,3-propanediol monocarbamate:NAD+ oxidoreductase (rxn11834_c0), EC 1.1.1.1
   NAD + 2-Phenyl-1,3-propanediol monocarbamate ⇌ H+ + NADH + 3-Carbamoyl-2-phenylpropionaldehyde  (cytosol)
   Genes: NODE_2_349092_348025
   KEGG R08306; MetaNetX MNXR111858

15. 4-hydroxy-5-phenyltetrahydro-1,3-oxazin-2-one:NAD+ oxidoreductase (rxn11838_c0), EC 1.1.1.1
   NAD + 4-Hydroxy-5-phenyltetrahydro-1,3-oxazin-2-one ⇌ H+ + NADH + 5-Phenyl-1,3-oxazinane-2,4-dione  (cytosol)
   Genes: NODE_2_349092_348025
   KEGG R08310; MetaNetX MNXR111862

16. trans-3-Chloro-2-propene-1-ol:NAD+ oxidoreductase (rxn14054_c0), EC 1.1.1.1
   NAD + trans-3-Chloro-2-propene-1-ol ⇌ H+ + NADH + 3-Chloroallyl aldehyde  (cytosol)
   Genes: NODE_2_349092_348025
   KEGG R05233; MetaNetX MNXR109409

17. cis-3-Chloro-2-propene-1-ol:NAD+ oxidoreductase (rxn14089_c0), EC 1.1.1.1
   NAD + cis-3-Chloro-2-propene-1-ol ⇌ H+ + NADH + cis-3-Chloroallyl aldehyde  (cytosol)
   Genes: NODE_2_349092_348025
   KEGG R05234; MetaNetX MNXR109410

18. (R)-2,3-Dihydroxy-3-methylbutanoate:NADP+ oxidoreductase (isomerizing) (rxn15466_c0), EC 1.1.1.86, 1.1.1.89
   NADP + (2R)-2,3-dihydroxy-3-methylbutanoate ⇌ H+ + NADPH + (2S)-2-hydroxy-2-methyl-3-oxobutanoate  (cytosol)
   Genes: NODE_3_315183_314134 or NODE_3_316664_315615

19. (S)-2-Acetolactate pyruvate-lyase (carboxylating) (rxn15491_c0), EC 2.2.1.6, 4.1.3.18
   TPP + (2S)-2-hydroxy-2-methyl-3-oxobutanoate ⇌ Pyruvate + 2-Hydroxyethyl-ThPP  (cytosol)
   Genes: NODE_3_59300_61060

20. pyruvate:pyruvate acetaldehydetransferase (decarboxylating) (rxn00003_c0), EC 2.2.1.6, 4.1.3.18
   2 Pyruvate + H+ → CO2 + ALCTT  (cytosol)
   Genes: NODE_3_59300_61060
   KEGG R00006; MetaNetX MNXR106335

21. 2-Acetolactate pyruvate-lyase (carboxylating) (rxn02185_c0), EC 2.2.1.6, 4.1.3.18
   ALCTT + TPP ⇌ Pyruvate + 2-Hydroxyethyl-ThPP  (cytosol)
   Genes: NODE_3_59300_61060
   KEGG R03050; MetaNetX MNXR107912

22. pyruvate:thiamin diphosphate acetaldehydetransferase (decarboxylating) (rxn00011_c0), EC 2.2.1.6, 4.1.3.18
   Pyruvate + H+ + TPP → CO2 + 2-Hydroxyethyl-ThPP  (cytosol)
   Genes: NODE_3_59300_61060
   KEGG R00014; MetaNetX MNXR102428

23. (S)-2-Aceto-2-hydroxybutanoate pyruvate-lyase (carboxylating) (rxn03194_c0), EC 2.2.1.6, 4.1.3.18
   2-Hydroxyethyl-ThPP + 2-Oxobutyrate ⇌ TPP + 2-Aceto-2-hydroxybutanoate  (cytosol)
   Genes: NODE_3_59300_61060

24. (S)-2-Aceto-2-hydroxybutanoate:NADP+ oxidoreductase (isomerizing) (rxn03436_c0), EC 1.1.1.86, 1.1.1.89
   2-Aceto-2-hydroxybutanoate ⇌ (R)-3-Hydroxy-3-methyl-2-oxopentanoate  (cytosol)
   Genes: NODE_3_315183_314134 or NODE_3_316664_315615

25. (R)-2,3-Dihydroxy-3-methylpentanoate:NADP+ oxidoreductase (isomerizing) (rxn03435_c0), EC 1.1.1.86, 1.1.1.89
   NADP + 2,3-Dihydroxy-3-methylvalerate ⇌ H+ + NADPH + (R)-3-Hydroxy-3-methyl-2-oxopentanoate  (cytosol)
   Genes: NODE_3_315183_314134 or NODE_3_316664_315615

26. ketol-acid reductoisomerase (2-Acetolactate) (rxn08764_c0), EC 1.1.1.86, 1.1.1.89
   H+ + NADPH + 2-Aceto-2-hydroxybutanoate ⇌ NADP + 2,3-Dihydroxy-3-methylvalerate  (cytosol)
   Genes: NODE_3_315183_314134 or NODE_3_316664_315615

27. (R)-2,3-Dihydroxy-3-methylpentanoate hydro-lyase (rxn03437_c0), EC 4.2.1.9
   2,3-Dihydroxy-3-methylvalerate → H2O + 3MOP  (cytosol)
   Genes: NODE_2_202872_201013

28. dihydroxy-acid dehydratase (2,3-dihydroxy-3-methylpentanoate) (rxn09889_c0), EC 4.2.1.9
   2,3-Dihydroxy-3-methylvalerate → H2O + (R)-2-Oxo-3-methylpentanoate  (cytosol)
   Genes: NODE_2_202872_201013

29. pyruvate:2-oxobutanoate acetaldehydetransferase (decarboxylating) (rxn08043_c0), EC 2.2.1.6, 4.1.3.18
   Pyruvate + H+ + 2-Oxobutyrate → CO2 + 2-Aceto-2-hydroxybutanoate  (cytosol)
   Genes: NODE_3_59300_61060

30. pyruvate:pyruvate acetaldehydetransferase (decarboxylating) (rxn15021_c0), EC 2.2.1.6, 4.1.3.18
   2 Pyruvate + H+ → CO2 + (2S)-2-hydroxy-2-methyl-3-oxobutanoate  (cytosol)
   Genes: NODE_3_59300_61060

31. (S)-2-Acetolactate methylmutase (rxn15511_c0), EC 1.1.1.86, 1.1.1.89
   (2S)-2-hydroxy-2-methyl-3-oxobutanoate ⇌ 2-Oxo-3-hydroxyisovalerate  (cytosol)
   Genes: NODE_3_315183_314134 or NODE_3_316664_315615

32. (R)-2,3-Dihydroxy-3-methylbutanoate:NADP+ oxidoreductase (isomerizing) (rxn03068_c0), EC 1.1.1.86, 1.1.1.89
   NADP + 2,3-Dihydroxy-isovalerate ⇌ H+ + NADPH + 2-Oxo-3-hydroxyisovalerate  (cytosol)
   Genes: NODE_3_315183_314134 or NODE_3_316664_315615

33. 2,3-Dihydroxy-3-methylbutanoate:NADP+ oxidoreductase (isomerizing) (rxn02186_c0), EC 1.1.1.86, 1.1.1.89
   ALCTT + H+ + NADPH → NADP + 2,3-Dihydroxy-isovalerate  (cytosol)
   Genes: NODE_3_315183_314134 or NODE_3_316664_315615
   KEGG R03051; MetaNetX MNXR107913

34. 2,3-Dihydroxy-3-methylbutanoate hydro-lyase (rxn00898_c0), EC 4.2.1.9
   2,3-Dihydroxy-isovalerate → H2O + 3-Methyl-2-oxobutanoate  (cytosol)
   Genes: NODE_2_202872_201013
   KEGG R01209; MetaNetX MNXR106867

35. (R)-2,3-Dihydroxy-3-methylbutanoate hydro-lyase (rxn15467_c0), EC 4.2.1.9
   (2R)-2,3-dihydroxy-3-methylbutanoate → H2O + 3-Methyl-2-oxobutanoate  (cytosol)
   Genes: NODE_2_202872_201013